blankName (saracardoso/Metabolic_Models): Transport reactions (part 21 of 21)
Organism: Homo sapiens
4034 reactions and 586 genes.

reaction | equation | compartment | EC | gene rule | PMID
MAR11706: Transport of Sphingomyelin (D18:1/17:0), Active | ATP [cytosol] + H2O [cytosol] + Sm (D18:1/17:0), Sphingomyelin [cytosol] → ADP [cytosol] + H+ [cytosol] + Pi [cytosol] + Sm (D18:1/17:0), Sphingomyelin [extracellular] | several | 3.6.3.44 | ABCB1 or ABCC1 | - Closed in the default model.
MAR11636: Transport of Sphingomyelin (D18:1/18:0) | Sm (D18:1/18:0), Sphingomyelin [cytosol] → Sm (D18:1/18:0), Sphingomyelin [extracellular] | several | - | - | - Closed in the default model.
MAR11709: Transport of Sphingomyelin (D18:1/18:0), Vescicular | Sm (D18:1/18:0), Sphingomyelin [extracellular] → Sm (D18:1/18:0), Sphingomyelin [cytosol] | several | - | - | 11581500, 10856719 Closed in the default model.
MAR11708: Transport of Sphingomyelin (D18:1/18:0), Active | ATP [cytosol] + H2O [cytosol] + Sm (D18:1/18:0), Sphingomyelin [cytosol] → ADP [cytosol] + H+ [cytosol] + Pi [cytosol] + Sm (D18:1/18:0), Sphingomyelin [extracellular] | several | 3.6.3.44 | ABCB1 or ABCC1 | - Closed in the default model.
MAR11637: Transport of Sphingomyelin (D18:1/18:1) | Sm (D18:1/18:1), Sphingomyelin [cytosol] → Sm (D18:1/18:1), Sphingomyelin [extracellular] | several | - | - | - Closed in the default model.
MAR11711: Transport of Sphingomyelin (D18:1/18:1), Vescicular | Sm (D18:1/18:1), Sphingomyelin [extracellular] → Sm (D18:1/18:1), Sphingomyelin [cytosol] | several | - | - | 11581500, 10856719 Closed in the default model.
MAR11710: Transport of Sphingomyelin (D18:1/18:1), Active | ATP [cytosol] + H2O [cytosol] + Sm (D18:1/18:1), Sphingomyelin [cytosol] → ADP [cytosol] + H+ [cytosol] + Pi [cytosol] + Sm (D18:1/18:1), Sphingomyelin [extracellular] | several | 3.6.3.44 | ABCB1 or ABCC1 | - Closed in the default model.
MAR11638: Transport of Sphingomyelin (D18:1/20:0) | Sm (D18:1/20:0), Sphingomyelin [cytosol] → Sm (D18:1/20:0), Sphingomyelin [extracellular] | several | - | - | - Closed in the default model.
MAR11713: Transport of Sphingomyelin (D18:1/20:0), Vescicular | Sm (D18:1/20:0), Sphingomyelin [extracellular] → Sm (D18:1/20:0), Sphingomyelin [cytosol] | several | - | - | 11581500, 10856719 Closed in the default model.
MAR11712: Transport of Sphingomyelin (D18:1/20:0), Active | ATP [cytosol] + H2O [cytosol] + Sm (D18:1/20:0), Sphingomyelin [cytosol] → ADP [cytosol] + H+ [cytosol] + Pi [cytosol] + Sm (D18:1/20:0), Sphingomyelin [extracellular] | several | 3.6.3.44 | ABCB1 or ABCC1 | - Closed in the default model.
MAR11639: Transport of Sphingomyelin (D18:1/20:1) | Sm (D18:1/20:1), Sphingomyelin [cytosol] → Sm (D18:1/20:1), Sphingomyelin [extracellular] | several | - | - | - Closed in the default model.
MAR11715: Transport of Sphingomyelin (D18:1/20:1), Vescicular | Sm (D18:1/20:1), Sphingomyelin [extracellular] → Sm (D18:1/20:1), Sphingomyelin [cytosol] | several | - | - | 11581500, 10856719 Closed in the default model.
MAR11714: Transport of Sphingomyelin (D18:1/20:1), Active | ATP [cytosol] + H2O [cytosol] + Sm (D18:1/20:1), Sphingomyelin [cytosol] → ADP [cytosol] + H+ [cytosol] + Pi [cytosol] + Sm (D18:1/20:1), Sphingomyelin [extracellular] | several | 3.6.3.44 | ABCB1 or ABCC1 | - Closed in the default model.
MAR11640: Transport of Sphingomyelin (D18:1/21:0) | Sm (D18:1/21:0), Sphingomyelin [cytosol] → Sm (D18:1/21:0), Sphingomyelin [extracellular] | several | - | - | - Closed in the default model.
MAR11717: Transport of Sphingomyelin (D18:1/21:0), Vescicular | Sm (D18:1/21:0), Sphingomyelin [extracellular] → Sm (D18:1/21:0), Sphingomyelin [cytosol] | several | - | - | 11581500, 10856719 Closed in the default model.
MAR11716: Transport of Sphingomyelin (D18:1/21:0), Active | ATP [cytosol] + H2O [cytosol] + Sm (D18:1/21:0), Sphingomyelin [cytosol] → ADP [cytosol] + H+ [cytosol] + Pi [cytosol] + Sm (D18:1/21:0), Sphingomyelin [extracellular] | several | 3.6.3.44 | ABCB1 or ABCC1 | - Closed in the default model.
MAR11641: Transport of Sphingomyelin (D18:1/22:0) | Sm (D18:1/22:0), Sphingomyelin [cytosol] → Sm (D18:1/22:0), Sphingomyelin [extracellular] | several | - | - | - Closed in the default model.
MAR11719: Transport of Sphingomyelin (D18:1/22:0), Vescicular Transport | Sm (D18:1/22:0), Sphingomyelin [extracellular] → Sm (D18:1/22:0), Sphingomyelin [cytosol] | several | - | - | 11581500, 10856719 Closed in the default model.
MAR11718: Transport of Sphingomyelin (D18:1/22:0), Active Transport | ATP [cytosol] + H2O [cytosol] + Sm (D18:1/22:0), Sphingomyelin [cytosol] → ADP [cytosol] + H+ [cytosol] + Pi [cytosol] + Sm (D18:1/22:0), Sphingomyelin [extracellular] | several | 3.6.3.44 | ABCB1 or ABCC1 | - Closed in the default model.
MAR11642: Transport of Sphingomyelin (D18:1/22:1) | Sm (D18:1/22:1), Sphingomyelin [cytosol] → Sm (D18:1/22:1), Sphingomyelin [extracellular] | several | 2.3.1.13 | - | - Closed in the default model.
MAR11721: Transport of Sphingomyelin (D18:1/22:1), Vescicular | Sm (D18:1/22:1), Sphingomyelin [extracellular] → Sm (D18:1/22:1), Sphingomyelin [cytosol] | several | - | - | 11581500, 10856719 Closed in the default model.
MAR11720: Transport of Sphingomyelin (D18:1/22:1), Active | ATP [cytosol] + H2O [cytosol] + Sm (D18:1/22:1), Sphingomyelin [cytosol] → ADP [cytosol] + H+ [cytosol] + Pi [cytosol] + Sm (D18:1/22:1), Sphingomyelin [extracellular] | several | 3.6.3.44 | ABCB1 or ABCC1 | - Closed in the default model.
MAR11643: Transport of Sphingomyelin (D18:1/23:0) | Sm (D18:1/23:0), Sphingomyelin [cytosol] → Sm (D18:1/23:0), Sphingomyelin [extracellular] | several | - | - | - Closed in the default model.
MAR11723: Transport of Sphingomyelin (D18:1/23:0), Vescicular | Sm (D18:1/23:0), Sphingomyelin [extracellular] → Sm (D18:1/23:0), Sphingomyelin [cytosol] | several | - | - | 11581500, 10856719 Closed in the default model.
MAR11722: Transport of Sphingomyelin (D18:1/23:0), Active | ATP [cytosol] + H2O [cytosol] + Sm (D18:1/23:0), Sphingomyelin [cytosol] → ADP [cytosol] + H+ [cytosol] + Pi [cytosol] + Sm (D18:1/23:0), Sphingomyelin [extracellular] | several | 3.6.3.44 | ABCB1 or ABCC1 | - Closed in the default model.
MAR11644: Transport of Sphingomyelin (D18:0/24:0) | Sm (D18:0/24:0), Sphingomyelin [cytosol] → Sm (D18:0/24:0), Sphingomyelin [extracellular] | several | - | - | - Closed in the default model.
MAR11725: Transport of Sphingomyelin (D18:0/24:0), Vescicular Transport | Sm (D18:0/24:0), Sphingomyelin [extracellular] → Sm (D18:0/24:0), Sphingomyelin [cytosol] | several | - | - | 11581500, 10856719 Closed in the default model.
MAR11724: Transport of Sphingomyelin (D18:0/24:0), Active Transport | ATP [cytosol] + H2O [cytosol] + Sm (D18:0/24:0), Sphingomyelin [cytosol] → ADP [cytosol] + H+ [cytosol] + Pi [cytosol] + Sm (D18:0/24:0), Sphingomyelin [extracellular] | several | 3.6.3.44 | ABCB1 or ABCC1 | - Closed in the default model.
MAR11645: Transport of Sphingomyelin (D18:0/25:0) | Sm (D18:0/25:0), Sphingomyelin [cytosol] → Sm (D18:0/25:0), Sphingomyelin [extracellular] | several | - | - | - Closed in the default model.
MAR11727: Transport of Sphingomyelin (D18:0/25:0), Vescicular Transport | Sm (D18:0/25:0), Sphingomyelin [extracellular] → Sm (D18:0/25:0), Sphingomyelin [cytosol] | several | - | - | 11581500, 10856719 Closed in the default model.
MAR11726: Transport of Sphingomyelin (D18:0/25:0), Active Transport | ATP [cytosol] + H2O [cytosol] + Sm (D18:0/25:0), Sphingomyelin [cytosol] → ADP [cytosol] + H+ [cytosol] + Pi [cytosol] + Sm (D18:0/25:0), Sphingomyelin [extracellular] | several | 3.6.3.44 | ABCB1 or ABCC1 | - Closed in the default model.
MAR11728: Transport of 2-Hydroxy-Isocaproate, Extracellular, Uptake | 2-Hydroxy-Isocaproate [extracellular] → 2-Hydroxy-Isocaproate [cytosol] | several | 3.6.3.44 | - | - Closed in the default model.
MAR11729: Transport of 2-Hydroxy-Isocaproate, Extracellular, Secretion | 2-Hydroxy-Isocaproate [cytosol] → 2-Hydroxy-Isocaproate [extracellular] | several | - | - | - Closed in the default model.
MAR11775: Facilitated Diffusion via Aquaporin into Extracellular Space | methylamine [cytosol] → methylamine [extracellular] | several | 3.6.3.44 | AQP8 | 15948717 Closed in the default model.
MAR11803: Transport via Proton Antiport (Ammonium Transporter Rh Type C Or Type B) into Extracellular Space | H+ [cytosol] + methylamine [extracellular] ⇌ H+ [extracellular] + methylamine [cytosol] | several | - | RHBG or RHCG | -
MAR11808: Uptake via Octn2 Transporter into Extracellular Space | Na+ [extracellular] + hexadecenoylcarnitine(9) [extracellular] → hexadecenoylcarnitine(9) [cytosol] + Na+ [cytosol] | several | - | SLC1A5 or SLC22A5 | 9685390, 11306651 Closed in the default model.
MAR11948: Passive Diffusion into Extracellular Space | hexadecenoylcarnitine(9) [cytosol] ⇌ hexadecenoylcarnitine(9) [extracellular] | several | - | - | 26037250
MAR11815: Transport As Vitamin D | calcitriol [extracellular] → calcitriol [cytosol] | several | - | NPC1L1 or SCARB1 or CD36 | -
MAR11964: Assumed Passive Diffusion into Extracellular Space | calcitriol [cytosol] → calcitriol [extracellular] | several | - | - | - Closed in the default model.
MAR11986: Transport of Apo B, Extracellular | apoB100 [cytosol] → apoB100 [extracellular] | several | - | - | - Closed in the default model.
MAR11988: Transport of Apo B, Extracellular | apoB100 [extracellular] → apoB100 [cytosol] | several | - | - | - Closed in the default model.
MAR11989: Transport of Apo C1, Extracellular | apoC1 [cytosol] → apoC1 [extracellular] | several | - | - | - Closed in the default model.
MAR11991: Transport of Apo C1, Extracellular | apoC1 [extracellular] → apoC1 [cytosol] | several | - | - | - Closed in the default model.
MAR11992: Transport of Apo C2, Extracellular | apoC2 [cytosol] → apoC2 [extracellular] | several | - | - | - Closed in the default model.
MAR11994: Transport of Apo C2, Extracellular | apoC2 [extracellular] → apoC2 [cytosol] | several | - | - | - Closed in the default model.
MAR11995: Transport of Apo C3, Extracellular | apoC3 [cytosol] → apoC3 [extracellular] | several | - | - | - Closed in the default model.
MAR11997: Transport of Apo C3, Extracellular | apoC3 [extracellular] → apoC3 [cytosol] | several | - | - | - Closed in the default model.
MAR11998: Transport of Apo E, Extracellular | apoE [cytosol] → apoE [extracellular] | several | - | - | - Closed in the default model.
MAR12000: Transport of Apo E, Extracellular | apoE [extracellular] → apoE [cytosol] | several | - | - | - Closed in the default model.
MAR12142: 12-Dehydrocholic acid ABC bile acid transporter | ATP [cytosol] + H2O [cytosol] + 12-Dehydrocholic acid; 12-Oxodeoxycholic acid; 12oxo-3alpha,7alpha-Dihydroxy-5beta-cholan-24-oic acid [cytosol] → ADP [cytosol] + H+ [cytosol] + Pi [cytosol] + 12-Dehydrocholic acid; 12-Oxodeoxycholic acid; 12oxo-3alpha,7alpha-Dihydroxy-5beta-cholan-24-oic acid [extracellular] | several | - | ABCC2 or ABCB11 or ABCC3 or ABCC4 | 25210150, 26579438, 23506869 Closed in the default model.
MAR12143: 12-Dehydrocholic acid transport via bicarbonate countertransport | HCO3- [cytosol] + 12-Dehydrocholic acid; 12-Oxodeoxycholic acid; 12oxo-3alpha,7alpha-Dihydroxy-5beta-cholan-24-oic acid [extracellular] → HCO3- [extracellular] + 12-Dehydrocholic acid; 12-Oxodeoxycholic acid; 12oxo-3alpha,7alpha-Dihydroxy-5beta-cholan-24-oic acid [cytosol] | several | - | SLCO1B3 or SLCO1B1 or SLC51A or SLC51B | 25210150, 26579438 Closed in the default model.
MAR12144: 12-Dehydrocholic acid transport via sodium cotransport | 2 Na+ [extracellular] + 12-Dehydrocholic acid; 12-Oxodeoxycholic acid; 12oxo-3alpha,7alpha-Dihydroxy-5beta-cholan-24-oic acid [extracellular] → 2 Na+ [cytosol] + 12-Dehydrocholic acid; 12-Oxodeoxycholic acid; 12oxo-3alpha,7alpha-Dihydroxy-5beta-cholan-24-oic acid [cytosol] | several | - | SLC10A1 or SLC10A2 | 25210150, 26579438 Closed in the default model.
MAR12147: 3-Dehydrochenodeoxycholic acid ABC bile acid transporter | ATP [cytosol] + H2O [cytosol] + 3-Dehydrochenodeoxychollyc acid; 7oxo-3alpha-hydroxy-5beta-cholan-24-oic acid [cytosol] → ADP [cytosol] + H+ [cytosol] + Pi [cytosol] + 3-Dehydrochenodeoxychollyc acid; 7oxo-3alpha-hydroxy-5beta-cholan-24-oic acid [extracellular] | several | - | ABCC2 or ABCB11 or ABCC3 or ABCC4 | 25210150, 26579438, 23506869 Closed in the default model.
MAR12148: 3-Dehydrochenodeoxycholic acid transport via bicarbonate countertransport | HCO3- [cytosol] + 3-Dehydrochenodeoxychollyc acid; 7oxo-3alpha-hydroxy-5beta-cholan-24-oic acid [extracellular] → HCO3- [extracellular] + 3-Dehydrochenodeoxychollyc acid; 7oxo-3alpha-hydroxy-5beta-cholan-24-oic acid [cytosol] | several | - | SLCO1B3 or SLCO1B1 or SLC51A or SLC51B | 25210150, 26579438 Closed in the default model.
MAR12149: 3-Dehydrochenodeoxycholic acid transport via sodium cotransport | 2 Na+ [extracellular] + 3-Dehydrochenodeoxychollyc acid; 7oxo-3alpha-hydroxy-5beta-cholan-24-oic acid [extracellular] → 2 Na+ [cytosol] + 3-Dehydrochenodeoxychollyc acid; 7oxo-3alpha-hydroxy-5beta-cholan-24-oic acid [cytosol] | several | - | SLC10A1 or SLC10A2 | 25210150, 26579438 Closed in the default model.
MAR12150: 3-Dehydrocholic acid  ABC bile acid transporter | ATP [cytosol] + H2O [cytosol] + 3-Dehydrocholic acid; 3oxo-7alpha,12alpha-Dihydroxy-5beta-cholan-24-oic acid [cytosol] → ADP [cytosol] + H+ [cytosol] + Pi [cytosol] + 3-Dehydrocholic acid; 3oxo-7alpha,12alpha-Dihydroxy-5beta-cholan-24-oic acid [extracellular] | several | - | ABCC2 or ABCB11 or ABCC3 or ABCC4 | 25210150, 26579438, 23506869 Closed in the default model.
MAR12151: 3-Dehydrocholic acid  transport via bicarbonate countertransport | HCO3- [cytosol] + 3-Dehydrocholic acid; 3oxo-7alpha,12alpha-Dihydroxy-5beta-cholan-24-oic acid [extracellular] → HCO3- [extracellular] + 3-Dehydrocholic acid; 3oxo-7alpha,12alpha-Dihydroxy-5beta-cholan-24-oic acid [cytosol] | several | - | SLCO1B3 or SLCO1B1 or SLC51A or SLC51B | 25210150, 26579438 Closed in the default model.
MAR12152: 3-Dehydrocholic acid  transport via sodium cotransport | 2 Na+ [extracellular] + 3-Dehydrocholic acid; 3oxo-7alpha,12alpha-Dihydroxy-5beta-cholan-24-oic acid [extracellular] → 2 Na+ [cytosol] + 3-Dehydrocholic acid; 3oxo-7alpha,12alpha-Dihydroxy-5beta-cholan-24-oic acid [cytosol] | several | - | SLC10A1 or SLC10A2 | 25210150, 26579438 Closed in the default model.
MAR12153: 3-dehydro-deoxycholic acid ABC bile acid transporter | ATP [cytosol] + H2O [cytosol] + 3-dehydro-Deoxycholate [cytosol] → ADP [cytosol] + H+ [cytosol] + Pi [cytosol] + 3-dehydro-Deoxycholate [extracellular] | several | - | ABCC2 or ABCB11 or ABCC3 | 25210150, 26579438 Closed in the default model.
MAR12155: 3-dehydro-deoxycholic acid transport via bicarbonate countertransport | HCO3- [cytosol] + 3-dehydro-Deoxycholate [extracellular] → HCO3- [extracellular] + 3-dehydro-Deoxycholate [cytosol] | several | - | SLCO1B3 or SLCO1B1 or SLC51A or SLC51B | 25210150, 26579438 Closed in the default model.
MAR12156: 3-dehydro-deoxycholic acid transport via sodium cotransport | 2 Na+ [extracellular] + 3-dehydro-Deoxycholate [extracellular] → 2 Na+ [cytosol] + 3-dehydro-Deoxycholate [cytosol] | several | - | SLC10A1 or SLC10A2 | 25210150, 26579438 Closed in the default model.
MAR12157: 3-dehydro-lithocholic acid ABC bile acid transporter | ATP [cytosol] + H2O [cytosol] + 3-dehydro-Lithocholate [cytosol] → ADP [cytosol] + H+ [cytosol] + Pi [cytosol] + 3-dehydro-Lithocholate [extracellular] | several | - | ABCC2 or ABCB11 or ABCC3 | 25210150, 26579438 Closed in the default model.
MAR12159: 3-dehydro-lithocholic acid transport via bicarbonate countertransport | HCO3- [cytosol] + 3-dehydro-Lithocholate [extracellular] → HCO3- [extracellular] + 3-dehydro-Lithocholate [cytosol] | several | - | SLCO1B3 or SLCO1B1 or SLC51A or SLC51B | 25210150, 26579438 Closed in the default model.
MAR12160: 3-dehydro-lithocholic acid transport via sodium cotransport | 2 Na+ [extracellular] + 3-dehydro-Lithocholate [extracellular] → 2 Na+ [cytosol] + 3-dehydro-Lithocholate [cytosol] | several | - | SLC10A1 or SLC10A2 | 25210150, 26579438 Closed in the default model.
MAR12161: 7-Dehydrochenodeoxycholic acid ABC bile acid transporter | ATP [cytosol] + H2O [cytosol] + 7-Dehydrochenodeoxycholic acid; 7oxo-3alpha-hydroxy-5beta-cholan-24-oic acid [cytosol] → ADP [cytosol] + H+ [cytosol] + Pi [cytosol] + 7-Dehydrochenodeoxycholic acid; 7oxo-3alpha-hydroxy-5beta-cholan-24-oic acid [extracellular] | several | - | ABCC2 or ABCB11 or ABCC3 or ABCC4 | 25210150, 26579438, 23506869 Closed in the default model.
MAR12162: 7-Dehydrochenodeoxycholic acid transport via bicarbonate countertransport | HCO3- [cytosol] + 7-Dehydrochenodeoxycholic acid; 7oxo-3alpha-hydroxy-5beta-cholan-24-oic acid [extracellular] → HCO3- [extracellular] + 7-Dehydrochenodeoxycholic acid; 7oxo-3alpha-hydroxy-5beta-cholan-24-oic acid [cytosol] | several | - | SLCO1B3 or SLCO1B1 or SLC51A or SLC51B | 25210150, 26579438 Closed in the default model.
MAR12163: 7-Dehydrochenodeoxycholic acid transport via sodium cotransport | 2 Na+ [extracellular] + 7-Dehydrochenodeoxycholic acid; 7oxo-3alpha-hydroxy-5beta-cholan-24-oic acid [extracellular] → 2 Na+ [cytosol] + 7-Dehydrochenodeoxycholic acid; 7oxo-3alpha-hydroxy-5beta-cholan-24-oic acid [cytosol] | several | - | SLC10A1 or SLC10A2 | 25210150, 26579438 Closed in the default model.
MAR12164: 7-Dehydrocholic acid ABC bile acid transporter | ATP [cytosol] + H2O [cytosol] + 7-Dehydrocholic acid; 7-Oxodeoxycholic acid; 7oxo-3alpha,12alpha-Dihydroxy-5beta-cholan-24-oic acid [cytosol] → ADP [cytosol] + H+ [cytosol] + Pi [cytosol] + 7-Dehydrocholic acid; 7-Oxodeoxycholic acid; 7oxo-3alpha,12alpha-Dihydroxy-5beta-cholan-24-oic acid [extracellular] | several | - | ABCC2 or ABCB11 or ABCC3 or ABCC4 | 25210150, 26579438, 23506869 Closed in the default model.
MAR12165: 7-Dehydrocholic acid transport via bicarbonate countertransport | HCO3- [cytosol] + 7-Dehydrocholic acid; 7-Oxodeoxycholic acid; 7oxo-3alpha,12alpha-Dihydroxy-5beta-cholan-24-oic acid [extracellular] → HCO3- [extracellular] + 7-Dehydrocholic acid; 7-Oxodeoxycholic acid; 7oxo-3alpha,12alpha-Dihydroxy-5beta-cholan-24-oic acid [cytosol] | several | - | SLCO1B3 or SLCO1B1 or SLC51A or SLC51B | 25210150, 26579438 Closed in the default model.
MAR12166: 7-Dehydrocholic acid transport via sodium cotransport | 2 Na+ [extracellular] + 7-Dehydrocholic acid; 7-Oxodeoxycholic acid; 7oxo-3alpha,12alpha-Dihydroxy-5beta-cholan-24-oic acid [extracellular] → 2 Na+ [cytosol] + 7-Dehydrocholic acid; 7-Oxodeoxycholic acid; 7oxo-3alpha,12alpha-Dihydroxy-5beta-cholan-24-oic acid [cytosol] | several | - | SLC10A1 or SLC10A2 | 25210150, 26579438 Closed in the default model.
MAR12171: Cholic acid 3-sulfate ABC bile acid transporter | ATP [cytosol] + H2O [cytosol] + Cholic acid 3-sulfate [cytosol] → ADP [cytosol] + H+ [cytosol] + Pi [cytosol] + Cholic acid 3-sulfate [extracellular] | several | - | ABCC2 or ABCC3 or ABCG2 or ABCC4 | 19131563, 25210150 Closed in the default model.
MAR12172: Cholic acid 3-sulfate transport via bicarbonate countertransport | HCO3- [cytosol] + Cholic acid 3-sulfate [extracellular] → HCO3- [extracellular] + Cholic acid 3-sulfate [cytosol] | several | - | SLCO1B3 or SLCO1B1 | 19131563 Closed in the default model.
MAR12184: Coprostanol ABC bile acid transporter | ATP [cytosol] + H2O [cytosol] + Coprostanol [cytosol] → ADP [cytosol] + H+ [cytosol] + Pi [cytosol] + Coprostanol [extracellular] | several | - | ABCC2 or ABCB11 or ABCC3 or ABCC4 | 25210150, 26579438, 23506869 Closed in the default model.
MAR12185: Coprostanol transport via bicarbonate countertransport | HCO3- [cytosol] + Coprostanol [extracellular] → HCO3- [extracellular] + Coprostanol [cytosol] | several | - | SLCO1B3 or SLCO1B1 or SLC51A or SLC51B | 25210150, 26579438 Closed in the default model.
MAR12186: Coprostanol transport via sodium cotransport | 2 Na+ [extracellular] + Coprostanol [extracellular] → 2 Na+ [cytosol] + Coprostanol [cytosol] | several | - | SLC10A1 or SLC10A2 | 25210150, 26579438 Closed in the default model.
MAR12195: Deoxycholic acid 3-sulfate ABC bile acid transporter | ATP [cytosol] + H2O [cytosol] + Deoxycholic acid 3-sulfate [cytosol] → ADP [cytosol] + H+ [cytosol] + Pi [cytosol] + Deoxycholic acid 3-sulfate [extracellular] | several | - | ABCC2 or ABCC3 or ABCG2 or ABCC4 | 19131563, 25210150 Closed in the default model.
MAR12196: Deoxycholic acid 3-sulfate transport via bicarbonate countertransport | HCO3- [cytosol] + Deoxycholic acid 3-sulfate [extracellular] → HCO3- [extracellular] + Deoxycholic acid 3-sulfate [cytosol] | several | - | SLCO1B3 or SLCO1B1 | 19131563 Closed in the default model.
MAR12234: Glycocholic acid 3-sulfate ABC bile acid transporter | ATP [cytosol] + H2O [cytosol] + Glycocholic acid 3-sulfate [cytosol] → ADP [cytosol] + H+ [cytosol] + Pi [cytosol] + Glycocholic acid 3-sulfate [extracellular] | several | - | ABCC2 or ABCC3 or ABCG2 or ABCC4 | 19131563, 25210150 Closed in the default model.
MAR12235: Glycocholic acid 3-sulfate transport via bicarbonate countertransport | HCO3- [cytosol] + Glycocholic acid 3-sulfate [extracellular] → HCO3- [extracellular] + Glycocholic acid 3-sulfate [cytosol] | several | - | SLCO1B3 or SLCO1B1 | 19131563 Closed in the default model.
MAR12237: Glycochenodeoxycholic acid 3-sulfate ABC bile acid transporter | ATP [cytosol] + H2O [cytosol] + Glycochenodeoxycholic acid 3-sulfate [cytosol] → ADP [cytosol] + H+ [cytosol] + Pi [cytosol] + Glycochenodeoxycholic acid 3-sulfate [extracellular] | several | - | ABCC2 or ABCC3 or ABCG2 or ABCC4 | 19131563, 25210150 Closed in the default model.
MAR12238: Glycochenodeoxycholic acid 3-sulfate via bicarbonate countertransport | HCO3- [cytosol] + Glycochenodeoxycholic acid 3-sulfate [extracellular] → HCO3- [extracellular] + Glycochenodeoxycholic acid 3-sulfate [cytosol] | several | - | SLCO1B3 or SLCO1B1 | 19131563 Closed in the default model.
MAR12240: Glycodeoxycholic acid 3-sulfate ABC bile acid transporter | ATP [cytosol] + H2O [cytosol] + Glycodeoxycholic acid 3-sulfate [cytosol] → ADP [cytosol] + H+ [cytosol] + Pi [cytosol] + Glycodeoxycholic acid 3-sulfate [extracellular] | several | - | ABCC2 or ABCC3 or ABCG2 or ABCC4 | 19131563, 25210150 Closed in the default model.
MAR12241: Glycodeoxycholic acid 3-sulfate via bicarbonate countertransport | HCO3- [cytosol] + Glycodeoxycholic acid 3-sulfate [extracellular] → HCO3- [extracellular] + Glycodeoxycholic acid 3-sulfate [cytosol] | several | - | SLCO1B3 or SLCO1B1 | 19131563 Closed in the default model.
MAR12243: Glycoursodeoxycholic acid 3-sulfate ABC bile acid transporter | ATP [cytosol] + H2O [cytosol] + Glycoursodeoxycholic acid 3-sulfate [cytosol] → ADP [cytosol] + H+ [cytosol] + Pi [cytosol] + Glycoursodeoxycholic acid 3-sulfate [extracellular] | several | - | ABCC2 or ABCC3 or ABCG2 or ABCC4 | 19131563, 25210150 Closed in the default model.
MAR12244: Glycoursodeoxycholic acid 3-sulfate via bicarbonate countertransport | HCO3- [cytosol] + Glycoursodeoxycholic acid 3-sulfate [extracellular] → HCO3- [extracellular] + Glycoursodeoxycholic acid 3-sulfate [cytosol] | several | - | SLCO1B3 or SLCO1B1 | 19131563 Closed in the default model.
MAR12262: hyocholic acid ABC bile acid transporter | ATP [cytosol] + H2O [cytosol] + Hyocholic acid; gamma-Muricholate [cytosol] → ADP [cytosol] + H+ [cytosol] + Pi [cytosol] + Hyocholic acid; gamma-Muricholate [extracellular] | several | - | ABCC2 or ABCB11 or ABCC3 | 25210150, 26579438 Closed in the default model.
MAR12263: hyocholic acid transport via bicarbonate countertransport | HCO3- [cytosol] + Hyocholic acid; gamma-Muricholate [extracellular] → HCO3- [extracellular] + Hyocholic acid; gamma-Muricholate [cytosol] | several | - | SLCO1B3 or SLCO1B1 or SLC51A or SLC51B | 25210150, 26579438 Closed in the default model.
MAR12265: Bile salt transport (hyocholic acid) | Hyocholic acid; gamma-Muricholate [cytosol] → Hyocholic acid; gamma-Muricholate [endoplasmic reticulum] | several | - | - | 15975683 Closed in the default model.
MAR12264: hyocholic acid transport via sodium cotransport | 2 Na+ [extracellular] + Hyocholic acid; gamma-Muricholate [extracellular] → 2 Na+ [cytosol] + Hyocholic acid; gamma-Muricholate [cytosol] | several | - | SLC10A1 or SLC10A2 | 25210150, 26579438 Closed in the default model.
MAR12266: Isochenodeoxycholic acid ABC bile acid transporter | ATP [cytosol] + H2O [cytosol] + Isochenodeoxycholic acid; 3beta,7alpha-Dihydroxy-5beta-cholanic acid [cytosol] → ADP [cytosol] + H+ [cytosol] + Pi [cytosol] + Isochenodeoxycholic acid; 3beta,7alpha-Dihydroxy-5beta-cholanic acid [extracellular] | several | - | ABCC2 or ABCB11 or ABCC3 or ABCC4 | 25210150, 26579438, 23506869 Closed in the default model.
MAR12267: Isochenodeoxycholic acid transport via bicarbonate countertransport | HCO3- [cytosol] + Isochenodeoxycholic acid; 3beta,7alpha-Dihydroxy-5beta-cholanic acid [extracellular] → HCO3- [extracellular] + Isochenodeoxycholic acid; 3beta,7alpha-Dihydroxy-5beta-cholanic acid [cytosol] | several | - | SLCO1B3 or SLCO1B1 or SLC51A or SLC51B | 25210150, 26579438 Closed in the default model.
MAR12268: Isochenodeoxycholic acid transport via sodium cotransport | 2 Na+ [extracellular] + Isochenodeoxycholic acid; 3beta,7alpha-Dihydroxy-5beta-cholanic acid [extracellular] → 2 Na+ [cytosol] + Isochenodeoxycholic acid; 3beta,7alpha-Dihydroxy-5beta-cholanic acid [cytosol] | several | - | SLC10A1 or SLC10A2 | 25210150, 26579438 Closed in the default model.
MAR12269: Isocholic acid ABC bile acid transporter | ATP [cytosol] + H2O [cytosol] + Isochenodeoxycholic acid; 3beta,7alpha,12alpha-Trihydroxy-5beta-cholanic acid [cytosol] → ADP [cytosol] + H+ [cytosol] + Pi [cytosol] + Isochenodeoxycholic acid; 3beta,7alpha,12alpha-Trihydroxy-5beta-cholanic acid [extracellular] | several | - | ABCC2 or ABCB11 or ABCC3 or ABCC4 | 25210150, 26579438, 23506869 Closed in the default model.
MAR12270: Isocholic acid transport via bicarbonate countertransport | HCO3- [cytosol] + Isochenodeoxycholic acid; 3beta,7alpha,12alpha-Trihydroxy-5beta-cholanic acid [extracellular] → HCO3- [extracellular] + Isochenodeoxycholic acid; 3beta,7alpha,12alpha-Trihydroxy-5beta-cholanic acid [cytosol] | several | - | SLCO1B3 or SLCO1B1 or SLC51A or SLC51B | 25210150, 26579438 Closed in the default model.
MAR12271: Isocholic acid transport via sodium cotransport | 2 Na+ [extracellular] + Isochenodeoxycholic acid; 3beta,7alpha,12alpha-Trihydroxy-5beta-cholanic acid [extracellular] → 2 Na+ [cytosol] + Isochenodeoxycholic acid; 3beta,7alpha,12alpha-Trihydroxy-5beta-cholanic acid [cytosol] | several | - | SLC10A1 or SLC10A2 | 25210150, 26579438 Closed in the default model.
MAR12280: Lithocholic acid 3-sulfate ABC bile acid transporter | ATP [cytosol] + H2O [cytosol] + Lithocholic acid 3-sulfate [cytosol] → ADP [cytosol] + H+ [cytosol] + Pi [cytosol] + Lithocholic acid 3-sulfate [extracellular] | several | - | ABCC2 or ABCC3 or ABCG2 or ABCC4 | 19131563, 25210150 Closed in the default model.
MAR12281: Lithocholic acid 3-sulfate transport via bicarbonate countertransport | HCO3- [cytosol] + Lithocholic acid 3-sulfate [extracellular] → HCO3- [extracellular] + Lithocholic acid 3-sulfate [cytosol] | several | - | SLCO1B3 or SLCO1B1 | 19131563 Closed in the default model.
MAR12284: Taurocholic acid 3-sulfate ABC bile acid transporter | ATP [cytosol] + H2O [cytosol] + Taurocholic acid 3-sulfate [cytosol] → ADP [cytosol] + H+ [cytosol] + Pi [cytosol] + Taurocholic acid 3-sulfate [extracellular] | several | - | ABCC2 or ABCC3 or ABCG2 or ABCC4 | 19131563, 25210150 Closed in the default model.
MAR12285: Taurocholic acid 3-sulfate transport via bicarbonate countertransport | HCO3- [cytosol] + Taurocholic acid 3-sulfate [extracellular] → HCO3- [extracellular] + Taurocholic acid 3-sulfate [cytosol] | several | - | SLCO1B3 or SLCO1B1 | 19131563 Closed in the default model.
MAR12287: Taurochenodeoxycholic acid 3-sulfate ABC bile acid transporter | ATP [cytosol] + H2O [cytosol] + Taurochenodeoxycholic acid 3-sulfate [cytosol] → ADP [cytosol] + H+ [cytosol] + Pi [cytosol] + Taurochenodeoxycholic acid 3-sulfate [extracellular] | several | - | ABCC2 or ABCC3 or ABCG2 or ABCC4 | 19131563, 25210150 Closed in the default model.
MAR12288: Taurochenodeoxycholic acid 3-sulfate transport via bicarbonate countertransport | HCO3- [cytosol] + Taurochenodeoxycholic acid 3-sulfate [extracellular] → HCO3- [extracellular] + Taurochenodeoxycholic acid 3-sulfate [cytosol] | several | - | SLCO1B3 or SLCO1B1 | 19131563 Closed in the default model.
MAR12291: Taurodeoxycholic acid 3-sulfate ABC bile acid transporter | ATP [cytosol] + H2O [cytosol] + Taurodeoxycholic acid 3-sulfate [cytosol] → ADP [cytosol] + H+ [cytosol] + Pi [cytosol] + Taurodeoxycholic acid 3-sulfate [extracellular] | several | - | ABCC2 or ABCC3 or ABCG2 or ABCC4 | 19131563, 25210150 Closed in the default model.
MAR12292: Taurodeoxycholic acid 3-sulfate transport via bicarbonate countertransport | HCO3- [cytosol] + Taurodeoxycholic acid 3-sulfate [extracellular] → HCO3- [extracellular] + Taurodeoxycholic acid 3-sulfate [cytosol] | several | - | SLCO1B3 or SLCO1B1 | 19131563 Closed in the default model.
MAR12294: taurohyocholic acid ABC bile acid transporter | ATP [cytosol] + H2O [cytosol] + Taurohyocholic acid; N-(3alpha,6alpha,7alpha-Trihydroxy-5beta-cholan-24-oyl)taurine [cytosol] → ADP [cytosol] + H+ [cytosol] + Pi [cytosol] + Taurohyocholic acid; N-(3alpha,6alpha,7alpha-Trihydroxy-5beta-cholan-24-oyl)taurine [extracellular] | several | - | ABCC2 or ABCB11 or ABCC3 | 25210150, 26579438 Closed in the default model.
MAR12295: taurohyocholic acid transport via bicarbonate countertransport | HCO3- [cytosol] + Taurohyocholic acid; N-(3alpha,6alpha,7alpha-Trihydroxy-5beta-cholan-24-oyl)taurine [extracellular] → HCO3- [extracellular] + Taurohyocholic acid; N-(3alpha,6alpha,7alpha-Trihydroxy-5beta-cholan-24-oyl)taurine [cytosol] | several | - | SLCO1B3 or SLCO1B1 or SLC51A or SLC51B | 25210150, 26579438 Closed in the default model.
MAR12296: taurohyocholic acid transport via sodium cotransport | 2 Na+ [extracellular] + Taurohyocholic acid; N-(3alpha,6alpha,7alpha-Trihydroxy-5beta-cholan-24-oyl)taurine [extracellular] → 2 Na+ [cytosol] + Taurohyocholic acid; N-(3alpha,6alpha,7alpha-Trihydroxy-5beta-cholan-24-oyl)taurine [cytosol] | several | - | SLC10A1 or SLC10A2 | 25210150, 26579438 Closed in the default model.
MAR12297: Tauroursodeoxycholic acid 3-sulfate ABC bile acid transporter | ATP [cytosol] + H2O [cytosol] + Tauroursodeoxycholic acid 3-sulfate [cytosol] → ADP [cytosol] + H+ [cytosol] + Pi [cytosol] + Tauroursodeoxycholic acid 3-sulfate [extracellular] | several | - | ABCC2 or ABCC3 or ABCG2 or ABCC4 | 19131563, 25210150 Closed in the default model.
MAR12298: Tauroursodeoxycholic acid 3-sulfate transport via bicarbonate countertransport | HCO3- [cytosol] + Tauroursodeoxycholic acid 3-sulfate [extracellular] → HCO3- [extracellular] + Tauroursodeoxycholic acid 3-sulfate [cytosol] | several | - | SLCO1B3 or SLCO1B1 | 19131563 Closed in the default model.
MAR12300: Ursocholic acid ABC bile acid transporter | ATP [cytosol] + H2O [cytosol] + Ursocholic acid; 3alpha,7beta,12alpha-Trihydroxy-5beta-cholan-24-oic acid; 3alpha,7beta,12alpha-Trihydroxy-5beta-cholanic acid; 7beta-Hydroxyisocholic acid; 7-Epicholic acid [cytosol] → ADP [cytosol] + H+ [cytosol] + Pi [cytosol] + Ursocholic acid; 3alpha,7beta,12alpha-Trihydroxy-5beta-cholan-24-oic acid; 3alpha,7beta,12alpha-Trihydroxy-5beta-cholanic acid; 7beta-Hydroxyisocholic acid; 7-Epicholic acid [extracellular] | several | - | ABCC2 or ABCB11 or ABCC3 or ABCC4 | 25210150, 26579438, 23506869 Closed in the default model.
MAR12301: Ursocholic acid transport via bicarbonate countertransport | HCO3- [cytosol] + Ursocholic acid; 3alpha,7beta,12alpha-Trihydroxy-5beta-cholan-24-oic acid; 3alpha,7beta,12alpha-Trihydroxy-5beta-cholanic acid; 7beta-Hydroxyisocholic acid; 7-Epicholic acid [extracellular] → HCO3- [extracellular] + Ursocholic acid; 3alpha,7beta,12alpha-Trihydroxy-5beta-cholan-24-oic acid; 3alpha,7beta,12alpha-Trihydroxy-5beta-cholanic acid; 7beta-Hydroxyisocholic acid; 7-Epicholic acid [cytosol] | several | - | SLCO1B3 or SLCO1B1 or SLC51A or SLC51B | 25210150, 26579438 Closed in the default model.
MAR12302: Ursocholic acid transport via sodium cotransport | 2 Na+ [extracellular] + Ursocholic acid; 3alpha,7beta,12alpha-Trihydroxy-5beta-cholan-24-oic acid; 3alpha,7beta,12alpha-Trihydroxy-5beta-cholanic acid; 7beta-Hydroxyisocholic acid; 7-Epicholic acid [extracellular] → 2 Na+ [cytosol] + Ursocholic acid; 3alpha,7beta,12alpha-Trihydroxy-5beta-cholan-24-oic acid; 3alpha,7beta,12alpha-Trihydroxy-5beta-cholanic acid; 7beta-Hydroxyisocholic acid; 7-Epicholic acid [cytosol] | several | - | SLC10A1 or SLC10A2 | 25210150, 26579438 Closed in the default model.
MAR10082 | ATP [cytosol] + H2O [cytosol] + omega-muricholic acid [cytosol] → ADP [cytosol] + H+ [cytosol] + Pi [cytosol] + omega-muricholic acid [extracellular] | several | - | ABCB11 or ABCC3 | 17404808, 19498215 Closed in the default model.
MAR10118 | 2 Na+ [extracellular] + omega-muricholic acid [extracellular] → 2 Na+ [cytosol] + omega-muricholic acid [cytosol] | several | - | SLC10A1 | 17404808, 19498215 Closed in the default model.
MAR10103 | ATP [cytosol] + H2O [cytosol] + hyocholic acid [cytosol] → ADP [cytosol] + H+ [cytosol] + Pi [cytosol] + hyocholic acid [extracellular] | several | - | ABCB11 or ABCC3 | 17404808, 19498215 Closed in the default model.
MAR10119 | 2 Na+ [extracellular] + hyocholic acid [extracellular] → 2 Na+ [cytosol] + hyocholic acid [cytosol] | several | - | SLC10A1 | 17404808, 19498215 Closed in the default model.
MAR10110 | ATP [cytosol] + H2O [cytosol] + dehydrocholic acid [cytosol] → ADP [cytosol] + H+ [cytosol] + Pi [cytosol] + dehydrocholic acid [extracellular] | several | - | ABCB11 or ABCC3 | 17404808, 19498215 Closed in the default model.
MAR10120 | 2 Na+ [extracellular] + dehydrocholic acid [extracellular] → 2 Na+ [cytosol] + dehydrocholic acid [cytosol] | several | - | SLC10A1 | 17404808, 19498215 Closed in the default model.
MAR10125 | ATP [cytosol] + H2O [cytosol] + tauro-hyodeoxycholic acid [cytosol] → ADP [cytosol] + H+ [cytosol] + Pi [cytosol] + tauro-hyodeoxycholic acid [extracellular] | several | - | ABCB11 or ABCC3 | 17404808, 19498215 Closed in the default model.
MAR10127 | 2 Na+ [extracellular] + tauro-hyodeoxycholic acid [extracellular] → 2 Na+ [cytosol] + tauro-hyodeoxycholic acid [cytosol] | several | - | SLC10A1 | 17404808, 19498215 Closed in the default model.
Boundary reactions, extracellular, both ways: lathosterol.